Pathway: Thiamine metabolism - Pseudomonas sp. RU47
KEGG pathway psru00730
Organism: Pseudomonas sp. RU47 (Prokaryotes > Bacteria > other Gammaproteobacteria > Pseudomonas)
Derived from the reference map by orthology, which does not show that the pathway is active here.
Only part of this genome's gene assignments is listed here.
Class: Metabolism > Metabolism of cofactors and vitamins

[Reactions]
Thiamin monophosphate => Thiamin diphosphate. ATP + Thiamin monophosphate <=> ADP + Thiamin diphosphate (R00617, EC 2.7.4.16). Catalysed by thiamine-monophosphate kinase: thiL (CCX46_26520).
Glycine => Iminoglycine. Glycine + Oxygen <=> Iminoglycine + Hydrogen peroxide (R07463, EC 1.4.3.19). Catalysed by glycine oxidase: thiO (CCX46_25620).
